MetaCyc:photorespiration I in an organism or community that the file does not name
Subsystem of Model Exported from COBRA Toolbox (emilpaulitz/PCM), a genome-scale metabolic model of an organism or community that the file does not name. It holds 6 reactions and 6 genes.

1. D-glycerate:NAD+ 2-oxidoreductase, EC 1.1.1.26, 1.1.1.29, 1.1.1.81
   Nicotinamide adenine dinucleotide - reduced + Hydroxypyruvate + 0.447799 prot_standard → Glycerate + Nicotinamide adenine dinucleotide  (chloroplast)
   Rhea 17905, 17906; KEGG R01388; MetaNetX MNXR100325
   Note: Imported from aragem model, gpr from Uniprot

2. GCEA kinase, EC 2.7.1.31
   Adenosine 5-triphosphate + Glycerate + 0.334758 prot_G00236 → Adenosine 5-diphosphate + H+, proton + 3-Phosphoglycerate  (chloroplast)
   Genes: ATTsu_0_1G72530
   Rhea 23516, 23517; KEGG R01514; MetaNetX MNXR100328

3. RuBisCO, EC 4.1.1.39
   O2, oxygen + Ribulose 1,5-bisphosphate + 3 rubisco carboxylation/oxygenation constraint + 1.14905 prot_G00238 + 3.58774 prot_O03042 → 2 H+, proton + 3-Phosphoglycerate + 2-Phosphoglycolate  (chloroplast)
   Genes: ATTsu_0_1G59890 and AtCg00490
   Rhea 36631, 36632; KEGG R03140; MetaNetX MNXR191183

4. 2-phosphoglycolate phosphohydrolase, EC 3.1.3.18
   H2O, water + 2-Phosphoglycolate + 0.0315963 prot_G01289 → Orthophosphate + Glycolate  (chloroplast)
   Genes: ATTsu_0_5G36730
   Rhea 14369, 14370; KEGG R01334; MetaNetX MNXR102543

5. RuBisCO, EC 4.1.1.39
   O2, oxygen + Ribulose 1,5-bisphosphate + 3 rubisco carboxylation/oxygenation constraint + 1.15244 prot_G01456 + 3.58774 prot_O03042 → 2 H+, proton + 3-Phosphoglycerate + 2-Phosphoglycolate  (chloroplast)
   Genes: ATTsu_0_5G38060 and AtCg00490
   Rhea 36631, 36632; KEGG R03140; MetaNetX MNXR191183

6. RuBisCO, EC 4.1.1.39
   O2, oxygen + Ribulose 1,5-bisphosphate + 3 rubisco carboxylation/oxygenation constraint + 1.15257 prot_G01447 + 3.58774 prot_O03042 → 2 H+, proton + 3-Phosphoglycerate + 2-Phosphoglycolate  (chloroplast)
   Genes: ATTsu_0_5G38070 and AtCg00490
   Rhea 36631, 36632; KEGG R03140; MetaNetX MNXR191183

Genes: ATTsu_0_1G72530, ATTsu_0_5G36730, ATTsu_0_1G59890, AtCg00490, ATTsu_0_5G38060, ATTsu_0_5G38070